1496.2549.PATRIC.KEGGprot.bhi (csbl/cdifficile_diet_interactions): Propanoate metabolism
Organism: an organism or community that the file does not name
9 reactions and 14 genes.
The model file names no subsystems; reactions are grouped by the subsystem or pathway that their identifiers have in BiGG, VMH, KEGG or MetaCyc, so a group may be only a fragment of its pathway.
Gene identifiers with a prefix, such as cdc:CD196_2518, appear to be sequence matches in KEGG and can belong to other species.

1. Acetoacetyl-CoA:acetate CoA-transferase, EC 2.8.3.-, 2.8.3.8
   Acetate + Acetoacetyl-CoA <-> Acetyl-CoA + Acetoacetate  (cytosol)
   Genes: cdc:CD196_2518 or cdc:CD196_2519

2. Lactoyl-CoA hydro-lyase, EC 4.2.1.54
   Lactoyl-CoA <-> Acrylyl-CoA + H2O  (cytosol)
   Genes: meg:DKB62_04100 or cno:NT01CX_2368 or dmi:Desmer_1800

3. 2-Hydroxybutyrate:NAD+ oxidoreductase, EC 1.1.1.27
   2-Hydroxybutyrate + NAD <-> 2-Oxobutyrate + NADH + H+  (cytosol)
   Genes: cdc:CD196_2027

4. 2-oxobutanoate:ferredoxin 2-oxidoreductase (CoA-propanoylating), EC 1.2.7.1, 1.2.7.2
   CoA + 2-Oxobutyrate + 2 Oxidizedferredoxin <-> CO2 + H+ + Propionyl-CoA + 2 Reducedferredoxin  (cytosol)
   Genes: saf:SULAZ_0643

5. PTAALT-RXN, EC 2.3.1.-, 2.3.1.222, 2.3.1.8
   Phosphate + Propionyl-CoA <-> Propionyl phosphate + CoA  (cytosol)
   Genes: rtg:NCTC13098_06494 or pdc:CDIF630_02124 or cdc:CD196_2524

6. ATP:propanoate phosphotransferase, EC 2.7.2.1, 2.7.2.15
   ATP + Propionate <-> ADP + Propionyl phosphate  (cytosol)
   Genes: cdf:CD630_11750

7. Propanoate:CoA ligase (ADP-forming), EC 6.2.1.13
   Propionate + ATP + CoA <-> ADP + Phosphate + Propionyl-CoA  (cytosol)
   Genes: tgg:A3K92_07265

8. Glycerone-Phosphate Phosphate-Lyase (Methylglyoxal-Forming), EC 4.2.3.3
   Glycerone-phosphate -> Phosphate + 2-Oxopropanal  (cytosol)
   Genes: cdf:CD630_11530

9. Propane-1,3-diol:NAD+ 1-oxidoreductase, EC 1.1.1.1, 1.1.1.202
   Propanal + NADH + H+ <-> Optal + NAD  (cytosol)
   Genes: pdc:CDIF630_02111